Pathway: Biosynthesis of cofactors - Streptomyces sp. MOE7 (part 1 of 2)
KEGG pathway stro01240
Organism: Streptomyces sp. MOE7 (Prokaryotes > Bacteria > Actinomycetota > Streptomyces)
Projected from a reference pathway through KEGG orthologs, so not all of it need apply to this organism.
Class: Pathway map

[Cobalamin biosynthesis, cobyrinate a,c-diamide => cobalamin (module M00122, complete in this genome)]
Step 1: Cob(II)yrinate a,c diamide => Adenosyl cobyrinate a,c diamide. 2 ATP + 2 Cob(II)yrinate a,c diamide + [Reduced NADPH---hemoprotein reductase] <=> 2 Triphosphate + 2 Adenosyl cobyrinate a,c diamide + [Oxidized NADPH---hemoprotein reductase] (R12184, EC 2.5.1.17). Catalysed by cob(I)alamin adenosyltransferase: STRMOE7_26355; cob(I)alamin adenosyltransferase: STRMOE7_10210.
Step 2: Adenosyl cobyrinate a,c diamide => Adenosyl cobyrinate hexaamide. Adenosyl cobyrinate a,c diamide + 4 L-Glutamine + 4 ATP + 4 H2O <=> Adenosyl cobyrinate hexaamide + 4 L-Glutamate + 4 Orthophosphate + 4 ADP (R05225, EC 6.3.5.10). Catalysed by adenosylcobyric acid synthase: STRMOE7_10200.
Step 3: Adenosyl cobyrinate hexaamide => Adenosyl cobinamide. ATP + Adenosyl cobyrinate hexaamide + (R)-1-Aminopropan-2-ol <=> ADP + Orthophosphate + Adenosyl cobinamide (R07302, EC 6.3.1.10). Catalysed by adenosylcobinamide-phosphate synthase: STRMOE7_10195.
Step 4: Adenosyl cobinamide => Adenosyl cobinamide phosphate. Adenosyl cobinamide + ATP <=> Adenosyl cobinamide phosphate + ADP (R05221, EC 2.7.1.156). Catalysed by adenosylcobinamide kinase / adenosylcobinamide-phosphate guanylyltransferase: STRMOE7_11650. Alternatively: Adenosyl cobinamide + GTP <=> Adenosyl cobinamide phosphate + GDP (R06558, EC 2.7.1.156). Catalysed by adenosylcobinamide kinase / adenosylcobinamide-phosphate guanylyltransferase: STRMOE7_11650.
Alternative to steps 3-4: Adenosyl cobyrinate hexaamide => Adenosyl cobinamide phosphate. Adenosyl cobyrinate hexaamide + D-1-Aminopropan-2-ol O-phosphate + ATP <=> Adenosyl cobinamide phosphate + ADP + Orthophosphate (R06529, EC 6.3.1.10). Catalysed by adenosylcobinamide-phosphate synthase: STRMOE7_10195.
Step 5: Adenosyl cobinamide phosphate => Adenosine-GDP-cobinamide. Adenosyl cobinamide phosphate + GTP <=> Adenosine-GDP-cobinamide + Diphosphate (R05222, EC 2.7.7.62). Catalysed by adenosylcobinamide kinase / adenosylcobinamide-phosphate guanylyltransferase: STRMOE7_11650.
Step 6: New starting compound: Dimethylbenzimidazole => N1-(5-Phospho-alpha-D-ribosyl)-5,6-dimethylbenzimidazole. Nicotinate D-ribonucleotide + Dimethylbenzimidazole <=> Nicotinate + N1-(5-Phospho-alpha-D-ribosyl)-5,6-dimethylbenzimidazole + H+ (R04148, EC 2.4.2.21). Catalysed by nicotinate-nucleotide--dimethylbenzimidazole phosphoribosyltransferase: STRMOE7_08350, STRMOE7_11660.
Step 7: N1-(5-Phospho-alpha-D-ribosyl)-5,6-dimethylbenzimidazole => alpha-Ribazole. N1-(5-Phospho-alpha-D-ribosyl)-5,6-dimethylbenzimidazole + H2O <=> alpha-Ribazole + Orthophosphate (R04594, EC 3.1.3.73). Catalysed by ribonuclease H / adenosylcobalamin/alpha-ribazole phosphatase: STRMOE7_12330.
Step 8: Adenosine-GDP-cobinamide + alpha-Ribazole => Cobamide coenzyme. Cobamide coenzyme + GMP <=> Adenosine-GDP-cobinamide + alpha-Ribazole (R05223, EC 2.7.8.26). Catalysed by adenosylcobinamide-GDP ribazoletransferase: STRMOE7_11680.

[Riboflavin biosynthesis, plants and bacteria, GTP => riboflavin/FMN/FAD (module M00125, complete in this genome)]
Step 1: GTP => 2,5-Diamino-6-(5-phospho-D-ribosylamino)pyrimidin-4(3H)-one. GTP + 4 H2O <=> Formate + 2,5-Diamino-6-(5-phospho-D-ribosylamino)pyrimidin-4(3H)-one + 2 Orthophosphate (R00425, EC 3.5.4.25). Catalysed by GTP cyclohydrolase II: STRMOE7_05565; 3,4-dihydroxy 2-butanone 4-phosphate synthase / GTP cyclohydrolase II: STRMOE7_05565, STRMOE7_07770.
Step 2: 2,5-Diamino-6-(5-phospho-D-ribosylamino)pyrimidin-4(3H)-one => 5-Amino-6-(5'-phosphoribosylamino)uracil. 2,5-Diamino-6-(5-phospho-D-ribosylamino)pyrimidin-4(3H)-one + H2O <=> 5-Amino-6-(5'-phosphoribosylamino)uracil + Ammonia (R03459, EC 3.5.4.26). Catalysed by diaminohydroxyphosphoribosylaminopyrimidine deaminase / 5-amino-6-(5-phosphoribosylamino)uracil reductase: STRMOE7_05575, STRMOE7_07785.
Step 3: 5-Amino-6-(5'-phosphoribosylamino)uracil => 5-Amino-6-(5'-phospho-D-ribitylamino)uracil. 5-Amino-6-(5'-phospho-D-ribitylamino)uracil + NADP+ <=> 5-Amino-6-(5'-phosphoribosylamino)uracil + NADPH + H+ (R03458, EC 1.1.1.193). Catalysed by diaminohydroxyphosphoribosylaminopyrimidine deaminase / 5-amino-6-(5-phosphoribosylamino)uracil reductase: STRMOE7_05575, STRMOE7_07785.
Step 4: 5-Amino-6-(5'-phospho-D-ribitylamino)uracil => 5-Amino-6-(1-D-ribitylamino)uracil. 5-Amino-6-(5'-phospho-D-ribitylamino)uracil + H2O <=> 5-Amino-6-(1-D-ribitylamino)uracil + Orthophosphate (R07280, EC 3.1.3.104). Catalysed by FMN hydrolase / 5-amino-6-(5-phospho-D-ribitylamino)uracil phosphatase: STRMOE7_17060.
Step 5: New starting compound: D-Ribulose 5-phosphate => L-3,4-Dihydroxybutan-2-one 4-phosphate. D-Ribulose 5-phosphate <=> L-3,4-Dihydroxybutan-2-one 4-phosphate + Formate (R07281, EC 4.1.99.12). Catalysed by 3,4-dihydroxy 2-butanone 4-phosphate synthase / GTP cyclohydrolase II: STRMOE7_05565, STRMOE7_07770.
Step 6: 5-Amino-6-(1-D-ribitylamino)uracil + L-3,4-Dihydroxybutan-2-one 4-phosphate => 6,7-Dimethyl-8-(D-ribityl)lumazine. 5-Amino-6-(1-D-ribitylamino)uracil + L-3,4-Dihydroxybutan-2-one 4-phosphate <=> 6,7-Dimethyl-8-(D-ribityl)lumazine + 2 H2O + Orthophosphate (R04457, EC 2.5.1.78). Catalysed by 6,7-dimethyl-8-ribityllumazine synthase: STRMOE7_07765.
Step 7: 6,7-Dimethyl-8-(D-ribityl)lumazine => Riboflavin. 2 6,7-Dimethyl-8-(D-ribityl)lumazine <=> Riboflavin + 5-Amino-6-(1-D-ribitylamino)uracil (R00066, EC 2.5.1.9). Catalysed by riboflavin synthase: STRMOE7_07780.
Step 8: Riboflavin => FMN. ATP + Riboflavin <=> ADP + FMN (R00549, EC 2.7.1.26). Catalysed by riboflavin kinase / FMN adenylyltransferase: STRMOE7_27830.
Step 9: FMN => FAD. ATP + FMN <=> Diphosphate + FAD (R00161, EC 2.7.7.2). Catalysed by riboflavin kinase / FMN adenylyltransferase: STRMOE7_27830.

[Heme biosynthesis, bacteria, glutamyl-tRNA => coproporphyrin III => heme (module M00926, complete in this genome)]
Step 1: L-Glutamyl-tRNA(Glu) => (S)-4-Amino-5-oxopentanoate. L-Glutamyl-tRNA(Glu) + NADPH + H+ <=> (S)-4-Amino-5-oxopentanoate + tRNA(Glu) + NADP+ (R04109, EC 1.2.1.70). Catalysed by glutamyl-tRNA reductase: STRMOE7_18355.
Step 2: (S)-4-Amino-5-oxopentanoate => 5-Aminolevulinate. 5-Aminolevulinate <=> (S)-4-Amino-5-oxopentanoate (R02272, EC 5.4.3.8). Catalysed by glutamate-1-semialdehyde 2,1-aminomutase: STRMOE7_01645, STRMOE7_18255.
Step 3: 5-Aminolevulinate => Porphobilinogen. 2 5-Aminolevulinate <=> Porphobilinogen + 2 H2O (R00036, EC 4.2.1.24). Catalysed by porphobilinogen synthase: STRMOE7_18340.
Step 4: Porphobilinogen => Hydroxymethylbilane. 4 Porphobilinogen + H2O <=> Hydroxymethylbilane + 4 Ammonia (R00084, EC 2.5.1.61). Catalysed by hydroxymethylbilane synthase: STRMOE7_01025, STRMOE7_18350.
Step 5: Hydroxymethylbilane => Uroporphyrinogen III. Hydroxymethylbilane <=> Uroporphyrinogen III + H2O (R03165, EC 4.2.1.75). Catalysed by uroporphyrinogen-III synthase: STRMOE7_15350; uroporphyrinogen III methyltransferase / synthase: STRMOE7_18345.
Step 6: Uroporphyrinogen III => Coproporphyrinogen III. Uroporphyrinogen III <=> Coproporphyrinogen III + 4 CO2 (R03197, EC 4.1.1.37). Catalysed by uroporphyrinogen decarboxylase: STRMOE7_29505.
Step 7: Coproporphyrinogen III => Coproporphyrin III. Coproporphyrinogen III + 3 Oxygen <=> Coproporphyrin III + 3 Hydrogen peroxide (R04178, EC 1.3.3.15). Catalysed by protoporphyrinogen/coproporphyrinogen III oxidase: STRMOE7_29530.
Step 8: Coproporphyrin III => Fe-coproporphyrin III. Fe-coproporphyrin III + 2 H+ <=> Coproporphyrin III + Fe2+ (R11329, EC 4.99.1.9). Catalysed by protoporphyrin/coproporphyrin ferrochelatase: STRMOE7_28520.
Step 9: Fe-coproporphyrin III => Heme. Fe-coproporphyrin III + 2 Hydrogen peroxide <=> Heme + 2 CO2 + 4 H2O (R11522, EC 1.3.98.5). Catalysed by hydrogen peroxide-dependent heme synthase: STRMOE7_29535.

[Siroheme biosynthesis, glutamyl-tRNA => siroheme (module M00846, complete in this genome)]
Step 1: L-Glutamyl-tRNA(Glu) => (S)-4-Amino-5-oxopentanoate. Reaction R04109 (STRMOE7_18355), as in step 1 of module M00926.
Step 2: (S)-4-Amino-5-oxopentanoate => 5-Aminolevulinate. Reaction R02272 (STRMOE7_01645, STRMOE7_18255), as in step 2 of module M00926.
Step 3: 5-Aminolevulinate => Porphobilinogen. Reaction R00036 (STRMOE7_18340), as in step 3 of module M00926.
Step 4: Porphobilinogen => Hydroxymethylbilane. Reaction R00084 (STRMOE7_01025, STRMOE7_18350), as in step 4 of module M00926.
Step 5: Hydroxymethylbilane => Uroporphyrinogen III. Reaction R03165 (STRMOE7_15350, STRMOE7_18345), as in step 5 of module M00926.
Step 6: Uroporphyrinogen III => Precorrin 2. 2 S-Adenosyl-L-methionine + Uroporphyrinogen III <=> 2 S-Adenosyl-L-homocysteine + Precorrin 2 (R03194, EC 2.1.1.107). Catalysed by uroporphyrin-III C-methyltransferase / precorrin-2 dehydrogenase / sirohydrochlorin ferrochelatase: STRMOE7_08345; uroporphyrinogen III methyltransferase / synthase: STRMOE7_18345.
Step 7: Precorrin 2 => Sirohydrochlorin. Precorrin 2 + NAD+ <=> Sirohydrochlorin + NADH + H+ (R03947, EC 1.3.1.76). Catalysed by uroporphyrin-III C-methyltransferase / precorrin-2 dehydrogenase / sirohydrochlorin ferrochelatase: STRMOE7_08345.
Step 8: Sirohydrochlorin => Siroheme. Siroheme + 2 H+ <=> Fe2+ + Sirohydrochlorin (R02864, EC 4.99.1.4). Catalysed by uroporphyrin-III C-methyltransferase / precorrin-2 dehydrogenase / sirohydrochlorin ferrochelatase: STRMOE7_08345.

[NAD biosynthesis, aspartate => quinolinate => NAD (module M00115, complete in this genome)]
Step 1: L-Aspartate => Iminoaspartate. L-Aspartate + Oxygen <=> Iminoaspartate + Hydrogen peroxide (R00481, EC 1.4.3.16). Catalysed by L-aspartate oxidase: STRMOE7_22075.
Step 2: Iminoaspartate => Quinolinate. Quinolinate + 2 H2O + Orthophosphate <=> Iminoaspartate + Glycerone phosphate (R04292, EC 2.5.1.72). Catalysed by quinolinate synthase: STRMOE7_11590.
Step 3: Quinolinate => Nicotinate D-ribonucleotide. Nicotinate D-ribonucleotide + Diphosphate + CO2 <=> Quinolinate + 5-Phospho-alpha-D-ribose 1-diphosphate (R03348, EC 2.4.2.19). Catalysed by nicotinate-nucleotide pyrophosphorylase (carboxylating): STRMOE7_22080.
Step 4: Nicotinate D-ribonucleotide => Deamino-NAD+. ATP + Nicotinate D-ribonucleotide <=> Diphosphate + Deamino-NAD+ (R03005, EC 2.7.7.18). Catalysed by nicotinate-nucleotide adenylyltransferase: STRMOE7_13735.
Step 5: Deamino-NAD+ => NAD+. ATP + Deamino-NAD+ + Ammonia <=> AMP + Diphosphate + NAD+ (R00189, EC 6.3.1.5). Catalysed by NAD+ synthase: STRMOE7_26770. Alternatively: ATP + Deamino-NAD+ + L-Glutamine + H2O <=> AMP + Diphosphate + NAD+ + L-Glutamate (R00257, EC 6.3.5.1). Catalysed by NAD+ synthase (glutamine-hydrolysing): STRMOE7_12060.

[Menaquinone biosynthesis, futalosine pathway (module M00930, complete in this genome)]
Step 1: Chorismate => 3-[(1-Carboxyvinyl)oxy]benzoate. Chorismate <=> 3-[(1-Carboxyvinyl)oxy]benzoate + H2O (R10666, EC 4.2.1.151). Catalysed by chorismate dehydratase: STRMOE7_18085.
Step 2: 3-[(1-Carboxyvinyl)oxy]benzoate => 6-Amino-6-deoxyfutalosine. S-Adenosyl-L-methionine + 3-[(1-Carboxyvinyl)oxy]benzoate + H2O <=> 6-Amino-6-deoxyfutalosine + L-Methionine + HCO3- (R10667, EC 2.5.1.120). Catalysed by aminodeoxyfutalosine synthase: STRMOE7_18175.
Step 3: 6-Amino-6-deoxyfutalosine => Futalosine. 6-Amino-6-deoxyfutalosine + H2O <=> Futalosine + Ammonia (R10695, EC 3.5.4.40). Catalysed by aminodeoxyfutalosine deaminase: STRMOE7_27670.
Step 4: Futalosine => Dehypoxanthine futalosine. Futalosine + H2O <=> Dehypoxanthine futalosine + Hypoxanthine (R08587, EC 3.2.2.26). Catalysed by futalosine hydrolase: STRMOE7_23260.
Step 5: Dehypoxanthine futalosine => Cyclic dehypoxanthine futalosine. Dehypoxanthine futalosine + S-Adenosyl-L-methionine <=> Cyclic dehypoxanthine futalosine + 5'-Deoxyadenosine + L-Methionine (R08588, EC 1.21.98.1). Catalysed by cyclic dehypoxanthinyl futalosine synthase: STRMOE7_18070.
Step 6: Cyclic dehypoxanthine futalosine => 1,4-Dihydroxy-6-naphthoate. Cyclic dehypoxanthine futalosine <=> 1,4-Dihydroxy-6-naphthoate + Glycerone (R08589, EC 4.1.99.29). Catalysed by 5,8-dihydroxy-2-naphthoate synthase: STRMOE7_23255.

[Pyrimidine ribonucleotide biosynthesis, UMP => UDP/UTP,CDP/CTP (module M00052, complete in this genome)]
Step 1: UMP <=> UDP. ATP + UMP <=> ADP + UDP (R00158, EC 2.7.4.22). Catalysed by uridylate kinase: STRMOE7_27580.
Step 2: UDP <=> UTP. ATP + UDP <=> ADP + UTP (R00156, EC 2.7.4.6). Catalysed by nucleoside-diphosphate kinase: STRMOE7_13850.
Step 3: UTP => CTP. ATP + UTP + Ammonia <=> ADP + Orthophosphate + CTP (R00571, EC 6.3.4.2). Catalysed by CTP synthase: STRMOE7_09715. Alternatively: ATP + UTP + L-Glutamine + H2O <=> ADP + Orthophosphate + CTP + L-Glutamate (R00573, EC 6.3.4.2). Catalysed by CTP synthase: STRMOE7_09715.
Step 4: CTP <=> CDP. ATP + CDP <=> ADP + CTP (R00570, EC 2.7.4.6). Catalysed by nucleoside-diphosphate kinase: STRMOE7_13850.

[Coenzyme A biosynthesis, pantothenate => CoA (module M00120, complete in this genome)]
Step 1: Pantothenate => D-4'-Phosphopantothenate. ATP + Pantothenate <=> ADP + D-4'-Phosphopantothenate (R03018, EC 2.7.1.33). Catalysed by type I pantothenate kinase: STRMOE7_17455; type III pantothenate kinase: STRMOE7_22085.
Step 2: D-4'-Phosphopantothenate => (R)-4'-Phosphopantothenoyl-L-cysteine. CTP + D-4'-Phosphopantothenate + L-Cysteine <=> CMP + Diphosphate + (R)-4'-Phosphopantothenoyl-L-cysteine (R04231, EC 6.3.2.5). Catalysed by phosphopantothenoylcysteine decarboxylase / phosphopantothenate---cysteine ligase: STRMOE7_07935.
Step 3: (R)-4'-Phosphopantothenoyl-L-cysteine => Pantetheine 4'-phosphate. (R)-4'-Phosphopantothenoyl-L-cysteine <=> Pantetheine 4'-phosphate + CO2 (R03269, EC 4.1.1.36). Catalysed by phosphopantothenoylcysteine decarboxylase / phosphopantothenate---cysteine ligase: STRMOE7_07935.
Step 4: Pantetheine 4'-phosphate => Dephospho-CoA. ATP + Pantetheine 4'-phosphate <=> Diphosphate + Dephospho-CoA (R03035, EC 2.7.7.3). Catalysed by pantetheine-phosphate adenylyltransferase: STRMOE7_27365.
Step 5: Dephospho-CoA => CoA. ATP + Dephospho-CoA <=> ADP + CoA (R00130, EC 2.7.1.24). Catalysed by dephospho-CoA kinase: STRMOE7_10695.

[Biotin biosynthesis, pimeloyl-ACP/CoA => biotin (module M00123, complete in this genome)]
Step 1: Pimeloyl-[acyl-carrier protein] => 8-Amino-7-oxononanoate. Pimeloyl-[acyl-carrier protein] + L-Alanine <=> 8-Amino-7-oxononanoate + Acyl-carrier protein + CO2 (R10124, EC 2.3.1.47). Catalysed by 8-amino-7-oxononanoate synthase: STRMOE7_33195, STRMOE7_34890.
Step 2: New starting compound: Pimeloyl-CoA => 8-Amino-7-oxononanoate. Pimeloyl-CoA + L-Alanine <=> 8-Amino-7-oxononanoate + CoA + CO2 (R03210, EC 2.3.1.47). Catalysed by 8-amino-7-oxononanoate synthase: STRMOE7_33195, STRMOE7_34890.
Step 3: 8-Amino-7-oxononanoate => 7,8-Diaminononanoate. S-Adenosyl-L-methionine + 8-Amino-7-oxononanoate <=> S-Adenosyl-4-methylthio-2-oxobutanoate + 7,8-Diaminononanoate (R03231, EC 2.6.1.62). Catalysed by adenosylmethionine---8-amino-7-oxononanoate aminotransferase: STRMOE7_33175, STRMOE7_34880.
Step 4: 7,8-Diaminononanoate => Dethiobiotin. ATP + 7,8-Diaminononanoate + CO2 <=> ADP + Orthophosphate + Dethiobiotin (R03182, EC 6.3.3.3). Catalysed by dethiobiotin synthetase: STRMOE7_33180, STRMOE7_34875.
Step 5: Dethiobiotin => Biotin. Dethiobiotin + Sulfur donor + 2 S-Adenosyl-L-methionine + 2 e- + 2 H+ <=> Biotin + 2 L-Methionine + 2 5'-Deoxyadenosine (R01078, EC 2.8.1.6). Catalysed by biotin synthase: STRMOE7_33185, STRMOE7_34885.

[Adenine ribonucleotide biosynthesis, IMP => ADP,ATP (module M00049, complete in this genome)]
Step 1: IMP => N6-(1,2-Dicarboxyethyl)-AMP. GTP + IMP + L-Aspartate <=> GDP + Orthophosphate + N6-(1,2-Dicarboxyethyl)-AMP (R01135, EC 6.3.4.4). Catalysed by adenylosuccinate synthase: STRMOE7_06315, STRMOE7_18730.
Step 2: N6-(1,2-Dicarboxyethyl)-AMP => AMP. N6-(1,2-Dicarboxyethyl)-AMP <=> Fumarate + AMP (R01083, EC 4.3.2.2). Catalysed by adenylosuccinate lyase: STRMOE7_34830.
Step 3: AMP => ADP. ATP + AMP <=> 2 ADP (R00127, EC 2.7.4.3). Catalysed by adenylate kinase: STRMOE7_17535.
Step 4: ADP => ATP. ATP + NDP <=> ADP + Nucleoside triphosphate (R00331, EC 2.7.4.6). Catalysed by nucleoside-diphosphate kinase: STRMOE7_13850.

[Lipoic acid biosynthesis, plants and bacteria, octanoyl-ACP => dihydrolipoyl-E2/H (module M00881, complete in this genome)]
Step 1: Octanoyl-[acp] => [Lipoyl-carrier protein E2]-N6-octanoyl-L-lysine. Octanoyl-[acp] + Lipoyl-carrier protein E2 <=> [Lipoyl-carrier protein E2]-N6-octanoyl-L-lysine + Acyl-carrier protein (R12427, EC 2.3.1.181). Catalysed by lipoyl(octanoyl) transferase: STRMOE7_11745.
Step 2: [Lipoyl-carrier protein E2]-N6-octanoyl-L-lysine => Enzyme N6-(dihydrolipoyl)lysine. [Lipoyl-carrier protein E2]-N6-octanoyl-L-lysine + [Fe-S] cluster scaffold protein carrying a [4Fe-4S]2+ cluster + 2 S-Adenosyl-L-methionine + 2 Reduced [2Fe-2S] ferredoxin + 8 H+ <=> Enzyme N6-(dihydrolipoyl)lysine + [Fe-S] cluster scaffold protein + 2 Hydrogen sulfide + 4 Fe2+ + 2 L-Methionine + 2 5'-Deoxyadenosine + 2 Oxidized [2Fe-2S] ferredoxin (R12423, EC 2.8.1.8). Catalysed by lipoyl synthase: STRMOE7_11750.
Step 3: From the substrate of step 1: Octanoyl-[acp] => [Glycine cleavage system H]-N6-octanoyl-L-lysine. Octanoyl-[acp] + Glycine cleavage system H <=> [Glycine cleavage system H]-N6-octanoyl-L-lysine + Acyl-carrier protein (R12428, EC 2.3.1.181). Catalysed by lipoyl(octanoyl) transferase: STRMOE7_11745.
Step 4: [Glycine cleavage system H]-N6-octanoyl-L-lysine => Dihydrolipoylprotein. [Glycine cleavage system H]-N6-octanoyl-L-lysine + [Fe-S] cluster scaffold protein carrying a [4Fe-4S]2+ cluster + 2 S-Adenosyl-L-methionine + 2 Reduced [2Fe-2S] ferredoxin + 8 H+ <=> Dihydrolipoylprotein + [Fe-S] cluster scaffold protein + 2 Hydrogen sulfide + 4 Fe2+ + 2 L-Methionine + 2 5'-Deoxyadenosine + 2 Oxidized [2Fe-2S] ferredoxin (R12424, EC 2.8.1.8). Catalysed by lipoyl synthase: STRMOE7_11750.

[Cobalamin biosynthesis, anaerobic, uroporphyrinogen III => sirohydrochlorin => cobyrinate a,c-diamide (module M00924, partly present)]
Step 1: Uroporphyrinogen III => Precorrin 2. Reaction R03194 (STRMOE7_08345, STRMOE7_18345), as in step 6 of module M00846.
Step 2: Precorrin 2 => Sirohydrochlorin. Reaction R03947 (STRMOE7_08345), as in step 7 of module M00846.
Step 3: Sirohydrochlorin => Cobalt-sirohydrochlorin. Sirohydrochlorin + Cobalt ion <=> Cobalt-sirohydrochlorin + 2 H+ (R05807, EC 4.99.1.3). Catalysed by sirohydrochlorin cobaltochelatase: STRMOE7_10230.
Step 4: Cobalt-sirohydrochlorin => Cobalt-factor III. Cobalt-sirohydrochlorin + S-Adenosyl-L-methionine <=> Cobalt-factor III + S-Adenosyl-L-homocysteine (R05808, EC 2.1.1.151). Catalysed by precorrin-2 C20-methyltransferase / precorrin-3B C17-methyltransferase: STRMOE7_19275.
Step 5: Cobalt-factor III => Cobalt-precorrin 4. Reaction R11580. No gene is listed for this step.
Step 6: Cobalt-precorrin 4 => Cobalt-precorrin 5A. Cobalt-precorrin 4 + S-Adenosyl-L-methionine <=> Cobalt-precorrin 5A + S-Adenosyl-L-homocysteine (R05810, EC 2.1.1.271). Catalysed by precorrin-4/cobalt-precorrin-4 C11-methyltransferase: STRMOE7_19330.
Step 7: Cobalt-precorrin 5A => Cobalt-precorrin 5B. Cobalt-precorrin 5A + H2O <=> Cobalt-precorrin 5B + Acetaldehyde (R07772, EC 3.7.1.12). Catalysed by cobalt-precorrin 5A hydrolase: STRMOE7_10225.
Step 8: Cobalt-precorrin 5B => Cobalt-precorrin 6. Cobalt-precorrin 5B + S-Adenosyl-L-methionine <=> Cobalt-precorrin 6 + S-Adenosyl-L-homocysteine (R07773, EC 2.1.1.195). Catalysed by cobalt-precorrin-5B (C1)-methyltransferase: STRMOE7_19320.
Step 9: Cobalt-precorrin 6 => Cobalt-dihydro-precorrin 6. Cobalt-precorrin 6 + NADH + H+ <=> Cobalt-dihydro-precorrin 6 + NAD+ (R05812, EC 1.3.1.106). Catalysed by precorrin-6A/cobalt-precorrin-6A reductase: STRMOE7_19315.
Step 10: Cobalt-dihydro-precorrin 6 => Cobalt-precorrin 7. Cobalt-dihydro-precorrin 6 + S-Adenosyl-L-methionine <=> Cobalt-precorrin 7 + S-Adenosyl-L-homocysteine + CO2 (R07774, EC 2.1.1.196). Catalysed by precorrin-6B C5,15-methyltransferase / cobalt-precorrin-6B C5,C15-methyltransferase: STRMOE7_08355, STRMOE7_19335.
Step 11: Cobalt-precorrin 7 => Cobalt-precorrin 8. Cobalt-precorrin 7 + S-Adenosyl-L-methionine <=> Cobalt-precorrin 8 + S-Adenosyl-L-homocysteine (R07775, EC 2.1.1.289). Catalysed by precorrin-6B C5,15-methyltransferase / cobalt-precorrin-6B C5,C15-methyltransferase: STRMOE7_08355, STRMOE7_19335.
Step 12: Cobalt-precorrin 8 <=> Cobyrinate (R05814, EC 5.4.99.60). Catalysed by precorrin-8X/cobalt-precorrin-8 methylmutase: cobH (STRMOE7_19270).
Step 13: Cobyrinate => Cob(II)yrinate a,c diamide. Cobyrinate + 2 L-Glutamine + 2 ATP + 2 H2O <=> Cob(II)yrinate a,c diamide + 2 L-Glutamate + 2 ADP + 2 Orthophosphate (R05815, EC 6.3.5.11). Catalysed by cobyrinic acid a,c-diamide synthase: STRMOE7_10215.

[Cobalamin biosynthesis, aerobic, uroporphyrinogen III => precorrin 2 => cobyrinate a,c-diamide (module M00925, partly present)]
Step 1: Uroporphyrinogen III => Precorrin 2. Reaction R03194 (STRMOE7_08345, STRMOE7_18345), as in step 6 of module M00846.
Step 2: Precorrin 2 => Precorrin 3A. S-Adenosyl-L-methionine + Precorrin 2 <=> S-Adenosyl-L-homocysteine + Precorrin 3A + H+ (R03948, EC 2.1.1.130). Catalysed by precorrin-2 C20-methyltransferase / precorrin-3B C17-methyltransferase: STRMOE7_19275.
Step 3: Precorrin 3A => Precorrin 3B. Precorrin 3A + Oxygen + NADH + H+ <=> Precorrin 3B + NAD+ + H2O (R05217, EC 1.14.13.83). Catalysed by precorrin-3B synthase: STRMOE7_19265.
Step 4: Precorrin 3B => Precorrin 4. S-Adenosyl-L-methionine + Precorrin 3B <=> S-Adenosyl-L-homocysteine + Precorrin 4 (R05180, EC 2.1.1.131). Catalysed by precorrin-2 C20-methyltransferase / precorrin-3B C17-methyltransferase: STRMOE7_19275.
Step 5: Precorrin 4 => Precorrin 5. S-Adenosyl-L-methionine + Precorrin 4 <=> S-Adenosyl-L-homocysteine + Precorrin 5 (R05181, EC 2.1.1.133). Catalysed by precorrin-4/cobalt-precorrin-4 C11-methyltransferase: STRMOE7_19330.
Step 6: Precorrin 5 => Precorrin 6X. Reaction R05219. No gene is listed for this step.
Step 7: Precorrin 6X => Precorrin 6Y. Precorrin 6Y + NADP+ <=> Precorrin 6X + NADPH + H+ (R05150, EC 1.3.1.54). Catalysed by precorrin-6A/cobalt-precorrin-6A reductase: STRMOE7_19315.
Step 8: Precorrin 6Y => Precorrin 8X. 2 S-Adenosyl-L-methionine + Precorrin 6Y <=> 2 S-Adenosyl-L-homocysteine + Precorrin 8X + CO2 (R05149, EC 2.1.1.132). Catalysed by precorrin-6B C5,15-methyltransferase / cobalt-precorrin-6B C5,C15-methyltransferase: STRMOE7_08355, STRMOE7_19335.
Step 9: Precorrin 8X <=> Hydrogenobyrinate (R05177, EC 5.4.99.61). Catalysed by precorrin-8X/cobalt-precorrin-8 methylmutase: cobH.
Step 10: Hydrogenobyrinate => Hydrogenobyrinate a,c diamide. Hydrogenobyrinate + 2 L-Glutamine + 2 ATP + 2 H2O <=> Hydrogenobyrinate a,c diamide + 2 Orthophosphate + 2 L-Glutamate + 2 ADP (R05224, EC 6.3.5.9). Catalysed by cobyrinic acid a,c-diamide synthase: STRMOE7_10215.
Step 11: Hydrogenobyrinate a,c diamide => Cob(II)yrinate a,c diamide. Hydrogenobyrinate a,c diamide + Cobalt ion + ATP + H2O <=> Cob(II)yrinate a,c diamide + Orthophosphate + ADP + H+ (R05227, EC 6.6.1.2). Catalysed by cobaltochelatase CobN: STRMOE7_19260.

[Heme biosynthesis, plants and bacteria, glutamate => heme (module M00121, partly present)]
Step 1: L-Glutamate => L-Glutamyl-tRNA(Glu). tRNA(Glu) + L-Glutamate + ATP <=> L-Glutamyl-tRNA(Glu) + Diphosphate + AMP (R05578, EC 6.1.1.17). Catalysed by glutamyl-tRNA synthetase: STRMOE7_27235.
Step 2: L-Glutamyl-tRNA(Glu) => (S)-4-Amino-5-oxopentanoate. Reaction R04109 (STRMOE7_18355), as in step 1 of module M00926.
